One subsystem of blankName (saracardoso/Metabolic_Models), a genome-scale metabolic model of Homo sapiens: 169 reactions and 205 genes (part 1 of 2).

1. MAR01084, EC 2.3.2.2
   H+ + leukotriene C4 → 5-L-gamma-glutamyl + LTD4  (extracellular)
   Genes: GGT5 or GGT1 or GGTLC2 or GGT7 or GGT2P or GGTLC1 or GGT6
   Evidence: PMID 6122208
   MetaNetX MNXR113275 Closed in the default model.

2. MAR01085, EC 3.4.13.19
   H2O + LTD4 → glycine + leukotriene E4  (extracellular)
   Genes: DPEP1 or DPEP3 or DPEP2
   Evidence: PMID 3563417, 6293969
   KEGG R05055; MetaNetX MNXR109294 Closed in the default model.

3. MAR01088, EC 2.3.1.-
   CoA + H+ + N-acetyl-LTE4 ⇌ acetyl-CoA + leukotriene E4  (cytosol)
   Genes: ZDHHC6 or HHAT or LPCAT2 or NAT14 or SH3GLB1 or ZDHHC8 or PNPLA3 or NAA10 or PORCN or ZDHHC15 or PLA2G15 or ZDHHC2 or YKT6 or NAT9 or NAA40 or LPCAT3 or NAA50 or NAA60 or LPGAT1 or MBOAT7 or PLAAT2 or NAT10 or ZDHHC4 or ESCO1 or MBOAT2 or NAT8 or LIPT1 or LPCAT1 or ZDHHC7 or ZDHHC5 or ZDHHC1 or ZDHHC12 or ZDHHC3 or ZDHHC19 or NAT16 or ZDHHC16 or ESCO2 or MBOAT1 or LCLAT1 or NAA20 or ZDHHC24 or ZDHHC14 or ZDHHC21 or LPCAT4 or ZDHHC13 or ZDHHC22 or MBOAT4 or ZDHHC20 or DGAT2L6 or ZDHHC23 or SATL1 or ZDHHC17 or ZDHHC9 or ZDHHC11 or GLYATL3 or ZDHHC18 or ZDHHC11B or NAA80
   Evidence: PMID 9870464, 9755286, 10833489, 9526099
   MetaNetX MNXR103657

4. MAR01087
   H+ + leukotriene E4 → 11-trans-LTE4  (cytosol)

5. MAR01091, EC 2.3.1.-
   CoA + H+ + N-acetyl-LTE4 ⇌ acetyl-CoA + leukotriene E4  (nucleus)
   Genes: ZDHHC6 or HHAT or LPCAT2 or NAT14 or SH3GLB1 or ZDHHC8 or PNPLA3 or NAA10 or PORCN or ZDHHC15 or PLA2G15 or ZDHHC2 or YKT6 or NAT9 or NAA40 or LPCAT3 or NAA50 or NAA60 or LPGAT1 or MBOAT7 or PLAAT2 or NAT10 or ZDHHC4 or ESCO1 or MBOAT2 or NAT8 or LIPT1 or LPCAT1 or ZDHHC7 or ZDHHC5 or ZDHHC1 or ZDHHC12 or ZDHHC3 or ZDHHC19 or NAT16 or ZDHHC16 or ESCO2 or MBOAT1 or LCLAT1 or NAA20 or ZDHHC24 or ZDHHC14 or ZDHHC21 or LPCAT4 or ZDHHC13 or ZDHHC22 or MBOAT4 or ZDHHC20 or DGAT2L6 or ZDHHC23 or SATL1 or ZDHHC17 or ZDHHC9 or ZDHHC11 or GLYATL3 or ZDHHC18 or ZDHHC11B or NAA80
   Evidence: PMID 9870464, 9755286, 10833489, 9526099
   MetaNetX MNXR103657

6. MAR01093, EC 1.13.11.31, 1.13.11.34
   5,6-epoxytetraene + H2O + NADP+ → H+ + leukotriene A4 + NADPH + O2  (cytosol)
   Genes: ALOX5 or ALOX12
   Evidence: PMID 10224163, 9870464, 11323741
   MetaNetX MNXR103781 Closed in the default model.

7. MAR01080, EC 3.3.2.6, 3.4.11.6
   H2O + leukotriene A4 → leukotriene B4  (cytosol)
   Genes: LTA4H or RNPEP
   Evidence: PMID 6490615, 2995393
   Rhea 22325, 22324; KEGG R03057; MetaNetX MNXR107919 Closed in the default model.

8. MAR01100, EC 1.1.1.184
   leukotriene B4 + NAD+ → 12-keto-LTB4 + H+ + NADH  (cytosol)
   Genes: DHRS4 or CBR1 or CBR3
   Evidence: PMID 9862787, 11368003, 9799565
   KEGG R03863; MetaNetX MNXR103764, MNXR108484

9. MAR01107, EC 1.14.13.30
   12-keto-LTB4 + H+ + NADPH + O2 → 12-oxo-20-hydroxy-LTB4 + H2O + NADP+  (cytosol)
   Genes: CYP4F11 or CYP4F22 or CYP4F2 or CYP4F8 or CYP4F3
   Evidence: PMID 9799565, 9862787, 11368003
   MetaNetX MNXR103772

10. MAR01109, EC 1.14.13.30
   12-oxo-20-hydroxy-LTB4 + H+ + NADPH + O2 → 12-oxo-20-dihydroxy-LTB4 + H2O + NADP+  (cytosol)
   Genes: CYP4F11 or CYP4F22 or CYP4F2 or CYP4F8 or CYP4F3
   Evidence: PMID 9799565, 9862787, 11368003
   MetaNetX MNXR103773

11. MAR01111, EC 1.14.13.30
   12-oxo-20-dihydroxy-LTB4 + H+ + NADPH + O2 → 12-oxo-20-trihydroxy-LTB4 + H2O + NADP+  (cytosol)
   Genes: CYP4F11 or CYP4F22 or CYP4F2 or CYP4F8 or CYP4F3
   Evidence: PMID 9799565, 9862787, 11368003
   MetaNetX MNXR103774

12. MAR01114
   12-oxo-20-carboxy-LTB4 + H+ + H2O ⇌ 12-oxo-20-trihydroxy-LTB4  (cytosol)
   Evidence: PMID 9799565, 9862787, 11368003
   MetaNetX MNXR103776

13. MAR01113
   12,20-dioxo-LTB4 + H2O ⇌ 12-oxo-20-dihydroxy-LTB4  (cytosol)
   Evidence: PMID 9799565, 9862787, 11368003
   MetaNetX MNXR103775

14. MAR01119, EC 2.5.1.18
   12-keto-LTB4 + GSH ⇌ 12-oxo-c-LTB3  (cytosol)
   Genes: MGST1 or GSTO2 or GSTP1 or MGST2 or GSTT2 or GSTZ1 or GSTT2B or GSTM1 or GSTM5 or GSTM3 or MGST3 or PTGES or GSTO1 or HPGDS or GSTM4 or GSTA4 or GSTA3 or GSTA5 or GSTK1 or GSTM2 or GSTA1 or GSTA2
   Evidence: PMID 8244977
   MetaNetX MNXR103551

15. MAR01123, EC 1.1.1.184
   10,11-dihydro-12R-hydroxy-LTC4 + NADP+ ⇌ 12-oxo-c-LTB3 + H+ + NADPH  (cytosol)
   Genes: DHRS4 or CBR1 or CBR3
   Evidence: PMID 8244977
   MetaNetX MNXR103552

16. MAR01228, EC 1.3.1.-
   12-keto-LTB4 + H+ + NADH → 10,11-dihydro-12-oxo-LTB4 + NAD+  (cytosol)
   Genes: PTGR1 or HSD17B12 or TECRL
   Evidence: PMID 9862787, 8244977
   MetaNetX MNXR103897 Closed in the default model.

17. MAR01231, EC 1.1.1.184
   10,11-dihydro-12-oxo-LTB4 + H+ + NADPH → 10,11-dihydro-LTB4 + NADP+  (cytosol)
   Genes: DHRS4 or CBR1 or CBR3
   Evidence: PMID 9862787, 8244977
   MetaNetX MNXR103900 Closed in the default model.

18. MAR01234, EC 1.14.13.30
   10,11-dihydro-LTB4 + H+ + NADPH + O2 → 20-OH-10,11-dihydro-LTB4 + H2O + NADP+  (cytosol)
   Genes: CYP4F11 or CYP4F22 or CYP4F2 or CYP4F8 or CYP4F3
   Evidence: PMID 9862787, 8244977
   MetaNetX MNXR103902 Closed in the default model.

19. MAR01236, EC 1.14.13.30
   20-OH-10,11-dihydro-LTB4 + H+ + NADPH + O2 → 10,11-dihydro-20-dihydroxy-LTB4 + H2O + NADP+  (cytosol)
   Genes: CYP4F11 or CYP4F22 or CYP4F2 or CYP4F8 or CYP4F3
   Evidence: PMID 9862787, 8244977
   MetaNetX MNXR103904

20. MAR01238, EC 1.14.13.30
   10,11-dihydro-20-dihydroxy-LTB4 + H+ + NADPH + O2 → 10,11-dihydro-20-trihydroxy-LTB4 + H2O + NADP+  (cytosol)
   Genes: CYP4F11 or CYP4F22 or CYP4F2 or CYP4F8 or CYP4F3
   Evidence: PMID 9862787, 8244977
   MetaNetX MNXR103903

21. MAR01241
   10,11-dihydro-20-trihydroxy-LTB4 ⇌ 20-COOH-10,11-dihydro-LTB4 + H+ + H2O  (cytosol)
   MetaNetX MNXR103905

22. MAR01244, EC 1.1.1.184
   20-COOH-10,11-dihydro-LTB4 + NADP+ → 20-COOH-LTB4 + H+ + NADPH  (cytosol)
   Genes: DHRS4 or CBR1 or CBR3
   Evidence: PMID 9862787, 8847485
   MetaNetX MNXR103987 Closed in the default model.

23. MAR01132, EC 1.2.1.3
   20-COOH-LTB4 + 2 H+ + NADH ⇌ 20-oxo-LTB4 + H2O + NAD+  (cytosol)
   Genes: ALDH3A2 or ALDH2 or ALDH1B1 or ALDH9A1 or ALDH7A1
   Evidence: PMID 9799565, 9862787, 11368003
   MetaNetX MNXR103766

24. MAR01129, EC 1.1.1.1
   20-OH-LTB4 + NAD+ ⇌ 20-oxo-LTB4 + H+ + NADH  (cytosol)
   Genes: ADHFE1 or ADH6 or ADH1A or ADH7 or ADH1B or ADH5 or ADH4 or ADH1C
   Evidence: PMID 9862787, 11368003, 9799565
   MetaNetX MNXR103765

25. MAR01248, EC 6.2.1.3
   20-COOH-LTB4 + ATP + CoA → 20-CoA-20-oxo-LTB4 + AMP + PPi  (cytosol)
   Genes: ACSL4 or ACSBG1 or ACSL3 or ACSBG2 or SLC27A2 or ACSL1 or ACSL6 or ACSL5 or MEIKIN
   Evidence: PMID 9784915
   MetaNetX MNXR103965 Closed in the default model.

26. MAR01126, EC 1.14.13.30
   H+ + leukotriene B4 + NADPH + O2 → 20-OH-LTB4 + H2O + NADP+  (cytosol)
   Genes: CYP4F11 or CYP4F22 or CYP4F2 or CYP4F8 or CYP4F3
   KEGG R03866; MetaNetX MNXR108486

27. MAR01137, EC 1.14.13.30
   20-OH-LTB4 + H+ + NADPH + O2 → 20-dihydroxy-LTB4 + H2O + NADP+  (cytosol)
   Genes: CYP4F11 or CYP4F22 or CYP4F2 or CYP4F8 or CYP4F3
   Evidence: PMID 9799565, 9862787, 11368003
   KEGG R03866; MetaNetX MNXR103768

28. MAR01139, EC 1.14.13.30
   20-dihydroxy-LTB4 + H+ + NADPH + O2 → 20-trihydroxy-LTB4 + H2O + NADP+  (cytosol)
   Genes: CYP4F11 or CYP4F22 or CYP4F2 or CYP4F8 or CYP4F3
   Evidence: PMID 9799565, 9862787, 11368003
   MetaNetX MNXR103769

29. MAR01081, EC 4.4.1.20
   GSH + leukotriene A4 → leukotriene C4  (cytosol)
   Genes: LTC4S
   Evidence: PMID 8052639, 7937884
   Rhea 17619, 17617; KEGG R03059; MetaNetX MNXR101248

30. MAR04796, EC 2.3.2.2
   H2O + leukotriene C4 → glutamate + LTD4  (cytosol)
   Genes: GGT5 or GGT1 or GGTLC2 or GGT7 or GGT2P or GGT6 or GGTLC3
   Evidence: PMID 1968061
   KEGG R09875; MetaNetX MNXR100134, MNXR108487 Closed in the default model.

31. MAR01092
   H2O + leukotriene A4 → 12-epi-LTB4  (cytosol)

32. MAR01096, EC 1.13.11.31, 1.13.11.34
   H+ + leukotriene A4 + NADPH + O2 → 5,6-epoxytetraene + H2O + NADP+  (nucleus)
   Genes: ALOX5 or ALOX12
   Evidence: PMID 10224163, 9870464, 11323741
   MetaNetX MNXR103781 Closed in the default model.

33. MAR01098, EC 1.1.1.-
   13,14-dihydro-15-oxo-lipoxin A4 + NADP+ ⇌ 15-oxo-lipoxin A4 + H+ + NADPH  (cytosol)
   Genes: HSD17B14 or HSD3B7 or DHRS2 or HTATIP2 or RDH10 or MDH1B or RDH12 or CBR4 or CTBP1 or RDH13 or BDH2 or HSD11B1L or SDR9C7 or SDR16C5 or HSD11B2 or SDR42E2 or SDR42E1 or WWOX or AKR1C1 or ADH5 or AKR1B10 or HSD17B11 or AKR1C4 or HSD17B8 or AKR1B15 or RDH14
   Evidence: PMID 10837478
   MetaNetX MNXR103587

34. MAR01097, EC 1.1.1.141
   15-oxo-lipoxin A4 + H+ + NADH ⇌ lipoxin A4 + NAD+  (cytosol)
   Genes: HPGD

35. MAR01099, EC 1.1.1.141
   13,14-dihydro-15-oxo-lipoxin A4 + H+ + NADPH ⇌ 13,14-dihydro-lipoxin A4 + NADP+  (cytosol)
   Genes: HPGD

36. MAR01101, EC 1.1.1.184
   leukotriene B4 + NAD+ → 12-keto-LTB4 + H+ + NADH  (mitochondria)
   Genes: DHRS4 or CBR1 or CBR3
   Evidence: PMID 9862787, 11368003, 9799565
   KEGG R03863; MetaNetX MNXR103764, MNXR108484 Closed in the default model.

37. MAR01120, EC 2.5.1.18
   12-keto-LTB4 + GSH ⇌ 12-oxo-c-LTB3  (mitochondria)
   Genes: MGST1 or GSTO2 or GSTP1 or MGST2 or GSTT2 or GSTZ1 or GSTT2B or GSTM1 or GSTM5 or GSTM3 or MGST3 or PTGES or GSTO1 or HPGDS or GSTM4 or GSTA4 or GSTA3 or GSTA5 or GSTK1 or GSTM2 or GSTA1 or GSTA2
   Evidence: PMID 8244977
   MetaNetX MNXR103551

38. MAR01124, EC 1.1.1.184
   10,11-dihydro-12R-hydroxy-LTC4 + NADP+ ⇌ 12-oxo-c-LTB3 + H+ + NADPH  (mitochondria)
   Genes: DHRS4 or CBR1 or CBR3
   Evidence: PMID 8244977
   MetaNetX MNXR103552

39. MAR01229, EC 1.3.1.-
   12-keto-LTB4 + H+ + NADH → 10,11-dihydro-12-oxo-LTB4 + NAD+  (mitochondria)
   Genes: PTGR1 or HSD17B12 or TECRL
   Evidence: PMID 9862787, 8244977
   MetaNetX MNXR103898 Closed in the default model.

40. MAR01232, EC 1.1.1.184
   10,11-dihydro-12-oxo-LTB4 + H+ + NADPH → 10,11-dihydro-LTB4 + NADP+  (mitochondria)
   Genes: DHRS4 or CBR1 or CBR3
   Evidence: PMID 9862787, 8244977
   MetaNetX MNXR103901 Closed in the default model.

41. MAR01102, EC 1.1.1.184
   leukotriene B4 + NADP+ → 12-keto-LTB4 + H+ + NADPH  (mitochondria)
   Genes: DHRS4 or CBR1 or CBR3
   Evidence: PMID 7929234, 1326548
   KEGG R03864; MetaNetX MNXR103916, MNXR108485

42. MAR01103, EC 1.1.1.184
   leukotriene B4 + NAD+ → 12-keto-LTB4 + H+ + NADH  (endoplasmic reticulum)
   Genes: DHRS4 or CBR1 or CBR3
   Evidence: PMID 9862787, 11368003, 9799565
   KEGG R03863; MetaNetX MNXR103764, MNXR108484

43. MAR01108, EC 1.14.13.30
   12-keto-LTB4 + H+ + NADPH + O2 → 12-oxo-20-hydroxy-LTB4 + H2O + NADP+  (endoplasmic reticulum)
   Genes: CYP4F11 or CYP4F22 or CYP4F2 or CYP4F8 or CYP4F3
   Evidence: PMID 9799565, 9862787, 11368003
   MetaNetX MNXR103772

44. MAR01110, EC 1.14.13.30
   12-oxo-20-hydroxy-LTB4 + H+ + NADPH + O2 → 12-oxo-20-dihydroxy-LTB4 + H2O + NADP+  (endoplasmic reticulum)
   Genes: CYP4F11 or CYP4F22 or CYP4F2 or CYP4F8 or CYP4F3
   Evidence: PMID 9799565, 9862787, 11368003
   MetaNetX MNXR103773

45. MAR01112, EC 1.14.13.30
   12-oxo-20-dihydroxy-LTB4 + H+ + NADPH + O2 → 12-oxo-20-trihydroxy-LTB4 + H2O + NADP+  (endoplasmic reticulum)
   Genes: CYP4F11 or CYP4F22 or CYP4F2 or CYP4F8 or CYP4F3
   Evidence: PMID 9799565, 9862787, 11368003
   MetaNetX MNXR103774

46. MAR01115
   12-oxo-20-carboxy-LTB4 + H+ + H2O ⇌ 12-oxo-20-trihydroxy-LTB4  (endoplasmic reticulum)
   Evidence: PMID 9799565, 9862787, 11368003

47. MAR01121, EC 2.5.1.18
   12-keto-LTB4 + GSH ⇌ 12-oxo-c-LTB3  (endoplasmic reticulum)
   Genes: MGST1 or GSTO2 or GSTP1 or MGST2 or GSTT2 or GSTZ1 or GSTT2B or GSTM1 or GSTM5 or GSTM3 or MGST3 or PTGES or GSTO1 or HPGDS or GSTM4 or GSTA4 or GSTA3 or GSTA5 or GSTK1 or GSTM2 or GSTA1 or GSTA2
   Evidence: PMID 8244977
   MetaNetX MNXR103551

48. MAR01105, EC 1.1.1.184
   leukotriene B4 + NADP+ → 12-keto-LTB4 + H+ + NADPH  (peroxisome)
   Genes: DHRS4 or CBR1 or CBR3
   Evidence: PMID 7929234, 1326548
   KEGG R03864; MetaNetX MNXR103916, MNXR108485

49. MAR01122, EC 2.5.1.18
   12-keto-LTB4 + GSH ⇌ 12-oxo-c-LTB3  (peroxisome)
   Genes: MGST1 or GSTO2 or GSTP1 or MGST2 or GSTT2 or GSTZ1 or GSTT2B or GSTM1 or GSTM5 or GSTM3 or MGST3 or PTGES or GSTO1 or HPGDS or GSTM4 or GSTA4 or GSTA3 or GSTA5 or GSTK1 or GSTM2 or GSTA1 or GSTA2
   Evidence: PMID 8244977
   MetaNetX MNXR103551

50. MAR01125, EC 1.1.1.184
   10,11-dihydro-12R-hydroxy-LTC4 + NADP+ ⇌ 12-oxo-c-LTB3 + H+ + NADPH  (peroxisome)
   Genes: DHRS4 or CBR1 or CBR3
   Evidence: PMID 8244977
   MetaNetX MNXR103552

51. MAR01230, EC 1.3.1.-
   12-keto-LTB4 + H+ + NADH → 10,11-dihydro-12-oxo-LTB4 + NAD+  (peroxisome)
   Genes: PTGR1 or HSD17B12 or TECRL
   Evidence: PMID 9862787, 8244977
   MetaNetX MNXR103898

52. MAR01233, EC 1.1.1.184
   10,11-dihydro-12-oxo-LTB4 + H+ + NADPH → 10,11-dihydro-LTB4 + NADP+  (peroxisome)
   Genes: DHRS4 or CBR1 or CBR3
   Evidence: PMID 9862787, 8244977
   MetaNetX MNXR103901 Closed in the default model.

53. MAR01282, EC 1.1.1.184
   10,11-dihydro-12-epi-LTB4 + NADP+ ⇌ 10,11-dihydro-12-oxo-LTB4 + H+ + NADPH  (peroxisome)
   Genes: DHRS4 or CBR1 or CBR3

54. MAR01106, EC 1.1.1.184
   leukotriene B4 + NAD+ → 12-keto-LTB4 + H+ + NADH  (peroxisome)
   Genes: DHRS4 or CBR1 or CBR3
   Evidence: PMID 9862787, 11368003, 9799565
   KEGG R03863; MetaNetX MNXR103764, MNXR108484 Closed in the default model.

55. MAR01116, EC 1.1.1.184
   12-oxo-10,11-dihydro-20-COOH-LTB4 + NADP+ ⇌ 12-oxo-20-carboxy-LTB4 + H+ + NADPH  (cytosol)
   Genes: DHRS4 or CBR1 or CBR3
   Evidence: PMID 8244977, 9862787
   MetaNetX MNXR103986

56. MAR01117, EC 1.1.1.184
   12-oxo-10,11-dihydro-20-COOH-LTB4 + NADP+ ⇌ 12-oxo-20-carboxy-LTB4 + H+ + NADPH  (endoplasmic reticulum)
   Genes: DHRS4 or CBR1 or CBR3
   Evidence: PMID 8244977, 9862787
   MetaNetX MNXR103986

57. MAR01127, EC 1.14.13.30
   H+ + leukotriene B4 + NADPH + O2 → 20-OH-LTB4 + H2O + NADP+  (mitochondria)
   Genes: CYP4F11 or CYP4F22 or CYP4F2 or CYP4F8 or CYP4F3
   KEGG R03866; MetaNetX MNXR108486 Closed in the default model.

58. MAR01130, EC 1.1.1.1
   20-OH-LTB4 + NAD+ → 20-oxo-LTB4 + H+ + NADH  (mitochondria)
   Genes: ADHFE1 or ADH6 or ADH1A or ADH7 or ADH1B or ADH5 or ADH4 or ADH1C
   Evidence: PMID 9862787, 11368003, 9799565
   MetaNetX MNXR103765 Closed in the default model.

59. MAR01128, EC 1.14.13.30
   H+ + leukotriene B4 + NADPH + O2 → 20-OH-LTB4 + H2O + NADP+  (endoplasmic reticulum)
   Genes: CYP4F11 or CYP4F22 or CYP4F2 or CYP4F8 or CYP4F3
   KEGG R03866; MetaNetX MNXR108486 Closed in the default model.

60. MAR01131, EC 1.1.1.1
   20-OH-LTB4 + NAD+ → 20-oxo-LTB4 + H+ + NADH  (endoplasmic reticulum)
   Genes: ADHFE1 or ADH6 or ADH1A or ADH7 or ADH1B or ADH5 or ADH4 or ADH1C
   Evidence: PMID 9862787, 11368003, 9799565
   MetaNetX MNXR103765 Closed in the default model.

61. MAR01138, EC 1.14.13.30
   20-OH-LTB4 + H+ + NADPH + O2 → 20-dihydroxy-LTB4 + H2O + NADP+  (endoplasmic reticulum)
   Genes: CYP4F11 or CYP4F22 or CYP4F2 or CYP4F8 or CYP4F3
   Evidence: PMID 9799565, 9862787, 11368003
   KEGG R03866; MetaNetX MNXR103768 Closed in the default model.

62. MAR01136
   20-dihydroxy-LTB4 → 20-oxo-LTB4 + H2O  (endoplasmic reticulum)
   Evidence: PMID 9799565, 9862787, 11368003
   MetaNetX MNXR103771 Closed in the default model.

63. MAR01140, EC 1.14.13.30
   20-dihydroxy-LTB4 + H+ + NADPH + O2 → 20-trihydroxy-LTB4 + H2O + NADP+  (endoplasmic reticulum)
   Genes: CYP4F11 or CYP4F22 or CYP4F2 or CYP4F8 or CYP4F3
   Evidence: PMID 9799565, 9862787, 11368003
   MetaNetX MNXR103769 Closed in the default model.

64. MAR01134, EC 1.2.1.3
   20-COOH-LTB4 + 2 H+ + NADH → 20-oxo-LTB4 + H2O + NAD+  (endoplasmic reticulum)
   Genes: ALDH3A2 or ALDH2 or ALDH1B1 or ALDH9A1 or ALDH7A1
   Evidence: PMID 9799565, 9862787, 11368003
   MetaNetX MNXR103766 Closed in the default model.

65. MAR01142
   20-COOH-LTB4 + H+ + H2O → 20-trihydroxy-LTB4  (endoplasmic reticulum)
   Evidence: PMID 9799565, 9862787, 11368003
   MetaNetX MNXR103770 Closed in the default model.

66. MAR01146, EC 1.1.1.184
   5-oxo-6-trans-LTB4 + H+ + NADPH ⇌ 6-trans-LTB4 + NADP+  (cytosol)
   Genes: DHRS4 or CBR1 or CBR3
   Evidence: PMID 9694844
   MetaNetX MNXR103868

67. MAR01147, EC 1.1.1.184
   5-oxo-6-trans-LTB4 + H+ + NADPH ⇌ 6-trans-LTB4 + NADP+  (mitochondria)
   Genes: DHRS4 or CBR1 or CBR3
   Evidence: PMID 9694844
   MetaNetX MNXR103869

68. MAR01148, EC 1.1.1.184
   5-oxo-6-trans-LTB4 + H+ + NADPH ⇌ 6-trans-LTB4 + NADP+  (peroxisome)
   Genes: DHRS4 or CBR1 or CBR3
   Evidence: PMID 9694844
   MetaNetX MNXR103869

69. MAR01149
   5-oxo-6-trans-LTB4 + H+ + NADPH ⇌ 6,7-dihydro-5-oxo-LTB4 + NADP+  (cytosol)
   Genes: CYP3A43 or CYP2D6 or CYP3A5 or CYP2C18 or CYP2E1 or CYP2J2 or CYP19A1 or CYP1B1 or CYP2C9 or CYP2C8 or CYP1A1 or CYP1A2 or CYP4B1 or CYP2U1 or CYP3A4 or CYP3A7 or CYP2S1 or CYP4F11 or CYP4Z1 or CYP4F12 or CYP4X1 or CYP4F8 or CYP2B6 or CYP2F1 or CYP2A13 or CYP2A7 or CYP2A6 or CYP3A7-CYP3A51P
   MetaNetX MNXR103870

70. MAR01153, EC 1.14.14.1
   6,7-dihydro-5-oxo-LTB4 + H+ + NADPH ⇌ 6,7-dihydro-LTB4 + NADP+  (cytosol)
   Genes: CYP3A43 or CYP2D6 or CYP3A5 or CYP2C18 or CYP2E1 or CYP2J2 or CYP19A1 or CYP1B1 or CYP2C9 or CYP2C8 or CYP1A1 or CYP1A2 or CYP4B1 or CYP2U1 or CYP3A4 or CYP3A7 or CYP2C19 or CYP2S1 or CYP4F11 or CYP4Z1 or CYP4F12 or CYP4X1 or CYP4F8 or CYP2B6 or CYP2F1 or CYP2A13 or CYP2A7 or CYP2A6 or CYP3A7-CYP3A51P
   Evidence: PMID 9694844
   MetaNetX MNXR103871

71. MAR01157, EC 6.2.1.3
   5-oxo-12(R)-hydroxy-eicosa-(8E,10E,14Z)-trienoyl-CoA + AMP + PPi ⇌ 6,7-dihydro-5-oxo-LTB4 + ATP + CoA  (cytosol)
   Genes: ACSL4 or ACSBG1 or ACSL3 or ACSBG2 or SLC27A2 or ACSL1 or ACSL6 or ACSL5 or MEIKIN
   Evidence: PMID 9784915
   MetaNetX MNXR103873

72. MAR01150
   5-oxo-6-trans-LTB4 + H+ + NADPH ⇌ 6,7-dihydro-5-oxo-LTB4 + NADP+  (mitochondria)
   Genes: CYP3A43 or CYP2D6 or CYP3A5 or CYP2C18 or CYP2E1 or CYP2J2 or CYP19A1 or CYP1B1 or CYP2C9 or CYP2C8 or CYP1A1 or CYP1A2 or CYP4B1 or CYP2U1 or CYP3A4 or CYP3A7 or CYP2S1 or CYP4F11 or CYP4Z1 or CYP4F12 or CYP4X1 or CYP4F8 or CYP2B6 or CYP2F1 or CYP2A13 or CYP2A7 or CYP2A6 or CYP3A7-CYP3A51P
   MetaNetX MNXR103870

73. MAR01154, EC 1.14.14.1
   6,7-dihydro-5-oxo-LTB4 + H+ + NADPH ⇌ 6,7-dihydro-LTB4 + NADP+  (mitochondria)
   Genes: CYP3A43 or CYP2D6 or CYP3A5 or CYP2C18 or CYP2E1 or CYP2J2 or CYP19A1 or CYP1B1 or CYP2C9 or CYP2C8 or CYP1A1 or CYP1A2 or CYP4B1 or CYP2U1 or CYP3A4 or CYP3A7 or CYP2C19 or CYP2S1 or CYP4F11 or CYP4Z1 or CYP4F12 or CYP4X1 or CYP4F8 or CYP2B6 or CYP2F1 or CYP2A13 or CYP2A7 or CYP2A6 or CYP3A7-CYP3A51P
   Evidence: PMID 9694844

74. MAR01151
   5-oxo-6-trans-LTB4 + H+ + NADPH ⇌ 6,7-dihydro-5-oxo-LTB4 + NADP+  (endoplasmic reticulum)
   Genes: CYP3A43 or CYP2D6 or CYP3A5 or CYP2C18 or CYP2E1 or CYP2J2 or CYP19A1 or CYP1B1 or CYP2C9 or CYP2C8 or CYP1A1 or CYP1A2 or CYP4B1 or CYP2U1 or CYP3A4 or CYP3A7 or CYP2S1 or CYP4F11 or CYP4Z1 or CYP4F12 or CYP4X1 or CYP4F8 or CYP2B6 or CYP2F1 or CYP2A13 or CYP2A7 or CYP2A6 or CYP3A7-CYP3A51P
   MetaNetX MNXR103870

75. MAR01155, EC 1.14.14.1
   6,7-dihydro-5-oxo-LTB4 + H+ + NADPH ⇌ 6,7-dihydro-LTB4 + NADP+  (endoplasmic reticulum)
   Genes: CYP3A43 or CYP2D6 or CYP3A5 or CYP2C18 or CYP2E1 or CYP2J2 or CYP19A1 or CYP1B1 or CYP2C9 or CYP2C8 or CYP1A1 or CYP1A2 or CYP4B1 or CYP2U1 or CYP3A4 or CYP3A7 or CYP2C19 or CYP2S1 or CYP4F11 or CYP4Z1 or CYP4F12 or CYP4X1 or CYP4F8 or CYP2B6 or CYP2F1 or CYP2A13 or CYP2A7 or CYP2A6 or CYP3A7-CYP3A51P
   Evidence: PMID 9694844
   MetaNetX MNXR103871

76. MAR01152
   5-oxo-6-trans-LTB4 + H+ + NADPH ⇌ 6,7-dihydro-5-oxo-LTB4 + NADP+  (peroxisome)
   Genes: CYP3A43 or CYP2D6 or CYP3A5 or CYP2C18 or CYP2E1 or CYP2J2 or CYP19A1 or CYP1B1 or CYP2C9 or CYP2C8 or CYP1A1 or CYP1A2 or CYP4B1 or CYP2U1 or CYP3A4 or CYP3A7 or CYP2S1 or CYP4F11 or CYP4Z1 or CYP4F12 or CYP4X1 or CYP4F8 or CYP2B6 or CYP2F1 or CYP2A13 or CYP2A7 or CYP2A6 or CYP3A7-CYP3A51P
   MetaNetX MNXR103870

77. MAR01156, EC 1.14.14.1
   6,7-dihydro-5-oxo-LTB4 + H+ + NADPH ⇌ 6,7-dihydro-LTB4 + NADP+  (peroxisome)
   Genes: CYP3A43 or CYP2D6 or CYP3A5 or CYP2C18 or CYP2E1 or CYP2J2 or CYP19A1 or CYP1B1 or CYP2C9 or CYP2C8 or CYP1A1 or CYP1A2 or CYP4B1 or CYP2U1 or CYP3A4 or CYP3A7 or CYP2C19 or CYP2S1 or CYP4F11 or CYP4Z1 or CYP4F12 or CYP4X1 or CYP4F8 or CYP2B6 or CYP2F1 or CYP2A13 or CYP2A7 or CYP2A6 or CYP3A7-CYP3A51P
   Evidence: PMID 9694844

78. MAR01158, EC 6.2.1.3
   5-oxo-12(R)-hydroxy-eicosa-(8E,10E,14Z)-trienoyl-CoA + AMP + PPi → 6,7-dihydro-5-oxo-LTB4 + ATP + CoA  (mitochondria)
   Genes: ACSL4 or ACSBG1 or ACSL3 or ACSBG2 or SLC27A2 or ACSL1 or ACSL6 or ACSL5 or MEIKIN
   Evidence: PMID 9784915
   MetaNetX MNXR103874 Closed in the default model.

79. MAR01159, EC 6.2.1.3
   5-oxo-12(R)-hydroxy-eicosa-(8E,10E,14Z)-trienoyl-CoA + AMP + PPi → 6,7-dihydro-5-oxo-LTB4 + ATP + CoA  (endoplasmic reticulum)
   Genes: ACSL4 or ACSBG1 or ACSL3 or ACSBG2 or SLC27A2 or ACSL1 or ACSL6 or ACSL5 or MEIKIN
   Evidence: PMID 9784915
   MetaNetX MNXR103874 Closed in the default model.

80. MAR01160, EC 6.2.1.3
   5-oxo-12(R)-hydroxy-eicosa-(8E,10E,14Z)-trienoyl-CoA + AMP + PPi → 6,7-dihydro-5-oxo-LTB4 + ATP + CoA  (peroxisome)
   Genes: ACSL4 or ACSBG1 or ACSL3 or ACSBG2 or SLC27A2 or ACSL1 or ACSL6 or ACSL5 or MEIKIN
   Evidence: PMID 9784915
   MetaNetX MNXR103874 Closed in the default model.

81. MAR01161, EC 1.3.3.6
   5-oxo-12(R)-hydroxy-eicosa-(8E,10E,14Z)-trienoyl-CoA + O2 → 5-oxo-12(R)-hydroxy-eicosa-(2E,8E,10E,14Z)-tetraenoyl-CoA + H2O2  (mitochondria)
   Genes: ACOX3 or ACOX1
   Evidence: PMID 7649996
   MetaNetX MNXR103872

Subsystem: Leukotriene metabolism